Pathway: Nucleotide metabolism - Halarcobacter bivalviorum
KEGG pathway hbv01232
Organism: Halarcobacter bivalviorum (Prokaryotes > Bacteria > Campylobacterota > Halarcobacter)
Projected from a reference pathway through KEGG orthologs, so not all of it need apply to this organism.
Class: Pathway map

## Deoxyribonucleotide biosynthesis, ADP/GDP/CDP/UDP => dATP/dGTP/dCTP/dUTP (module M00053, complete in this genome)
Step 1: ADP => dADP. dADP + Thioredoxin disulfide + H2O <=> Thioredoxin + ADP (R02017, EC 1.17.4.1). Catalysed by ribonucleoside-diphosphate reductase alpha chain: nrdA (ABIV_0029); ribonucleoside-diphosphate reductase beta chain: nrdB (ABIV_0030).
Step 2: dADP <=> dATP. ATP + dADP <=> ADP + dATP (R01137, EC 2.7.4.6). Catalysed by nucleoside-diphosphate kinase: ndk (ABIV_0277).
Step 3: New starting compound: GDP => dGDP. dGDP + Thioredoxin disulfide + H2O <=> GDP + Thioredoxin (R02019, EC 1.17.4.1). Catalysed by ribonucleoside-diphosphate reductase alpha chain: nrdA; ribonucleoside-diphosphate reductase beta chain: nrdB.
Step 4: dGDP <=> dGTP. ATP + dGDP <=> ADP + dGTP (R01857, EC 2.7.4.6). Catalysed by nucleoside-diphosphate kinase: ndk.
Step 5: New starting compound: CDP => dCDP. dCDP + Thioredoxin disulfide + H2O <=> Thioredoxin + CDP (R02024, EC 1.17.4.1). Catalysed by ribonucleoside-diphosphate reductase alpha chain: nrdA; ribonucleoside-diphosphate reductase beta chain: nrdB.
Step 6: dCDP <=> dCTP. ATP + dCDP <=> ADP + dCTP (R02326, EC 2.7.4.6). Catalysed by nucleoside-diphosphate kinase: ndk.
Step 7: New starting compound: UDP <=> dUDP. dUDP + Thioredoxin disulfide + H2O <=> Thioredoxin + UDP (R02018, EC 1.17.4.1). Catalysed by ribonucleoside-diphosphate reductase alpha chain: nrdA; ribonucleoside-diphosphate reductase beta chain: nrdB.
Step 8: dUDP <=> dUTP. ATP + dUDP <=> ADP + dUTP (R02331, EC 2.7.4.6). Catalysed by nucleoside-diphosphate kinase: ndk.

## Guanine ribonucleotide biosynthesis, IMP => GDP,GTP (module M00050, complete in this genome)
Step 1: IMP => Xanthosine 5'-phosphate. IMP + NAD+ + H2O <=> Xanthosine 5'-phosphate + NADH + H+ (R01130, EC 1.1.1.205). Catalysed by IMP dehydrogenase: guaB (ABIV_0948).
Step 2: Xanthosine 5'-phosphate => GMP. ATP + Xanthosine 5'-phosphate + Ammonia <=> AMP + Diphosphate + GMP (R01230, EC 6.3.5.2). Catalysed by GMP synthase (glutamine-hydrolysing): guaA (ABIV_1583). Alternatively: ATP + Xanthosine 5'-phosphate + L-Glutamine + H2O <=> AMP + Diphosphate + GMP + L-Glutamate (R01231, EC 6.3.5.2). Catalysed by GMP synthase (glutamine-hydrolysing): guaA.
Step 3: GMP <=> GDP. ATP + GMP <=> ADP + GDP (R00332, EC 2.7.4.8). Catalysed by guanylate kinase: gmk (ABIV_0619).
Step 4: GDP <=> GTP. ATP + GDP <=> ADP + GTP (R00330, EC 2.7.4.6). Catalysed by nucleoside-diphosphate kinase: ndk.

## Pyrimidine ribonucleotide biosynthesis, UMP => UDP/UTP,CDP/CTP (module M00052, complete in this genome)
Step 1: UMP <=> UDP. ATP + UMP <=> ADP + UDP (R00158, EC 2.7.4.22). Catalysed by uridylate kinase: pyrH (ABIV_1792).
Step 2: UDP <=> UTP. ATP + UDP <=> ADP + UTP (R00156, EC 2.7.4.6). Catalysed by nucleoside-diphosphate kinase: ndk.
Step 3: UTP => CTP. ATP + UTP + Ammonia <=> ADP + Orthophosphate + CTP (R00571, EC 6.3.4.2). Catalysed by CTP synthase: pyrG (ABIV_2545). Alternatively: ATP + UTP + L-Glutamine + H2O <=> ADP + Orthophosphate + CTP + L-Glutamate (R00573, EC 6.3.4.2). Catalysed by CTP synthase: pyrG.
Step 4: CTP <=> CDP. ATP + CDP <=> ADP + CTP (R00570, EC 2.7.4.6). Catalysed by nucleoside-diphosphate kinase: ndk.

## Adenine ribonucleotide biosynthesis, IMP => ADP,ATP (module M00049, complete in this genome)
Step 1: IMP => N6-(1,2-Dicarboxyethyl)-AMP. GTP + IMP + L-Aspartate <=> GDP + Orthophosphate + N6-(1,2-Dicarboxyethyl)-AMP (R01135, EC 6.3.4.4). Catalysed by adenylosuccinate synthase: purA (ABIV_0148).
Step 2: N6-(1,2-Dicarboxyethyl)-AMP => AMP. N6-(1,2-Dicarboxyethyl)-AMP <=> Fumarate + AMP (R01083, EC 4.3.2.2). Catalysed by adenylosuccinate lyase: purB (ABIV_0028).
Step 3: AMP <=> ADP. ATP + AMP <=> 2 ADP (R00127, EC 2.7.4.3). Catalysed by adenylate kinase: adk (ABIV_0697), adkII (ABIV_0961).
Step 4: ADP <=> ATP. ATP + NDP <=> ADP + Nucleoside triphosphate (R00331, EC 2.7.4.6). Catalysed by nucleoside-diphosphate kinase: ndk.

## Pyrimidine deoxyribonucleotide biosynthesis, UDP => dTTP (module M00938, partly present)
Step 1: UDP <=> dUDP. Reaction R02018 (nrdA, nrdB), as in step 7 of module M00053.
Step 2: dUDP <=> dUTP. Reaction R02331 (ndk), as in step 8 of module M00053.
Step 3: dUTP => dUMP. Reaction R02100. No gene is listed for this step.
Step 4: dUMP => dTMP. dUMP + 5,10-Methylenetetrahydrofolate <=> Dihydrofolate + dTMP (R02101, EC 2.1.1.45). Catalysed by thymidylate synthase: thyA (ABIV_0301).
Step 5: dTMP => dTDP. ATP + dTMP <=> ADP + dTDP (R02094, EC 2.7.4.9). Catalysed by dTMP kinase: tmk (ABIV_1525).
Step 6: dTDP <=> dTTP. ATP + dTDP <=> ADP + dTTP (R02093, EC 2.7.4.6). Catalysed by nucleoside-diphosphate kinase: ndk.

## Adenine ribonucleotide degradation, AMP => Urate (module M00958, partly present)
Step 1: AMP => IMP. Reaction R00181. No gene is listed for this step.
Step 2: IMP => Inosine. IMP + H2O <=> Inosine + Orthophosphate (R01126, EC 3.1.3.5). Catalysed by 5'-nucleotidase: ABIV_1991; 5'/3'-nucleotidase: umpG (ABIV_2554).
Step 3: From the substrate of step 1: AMP => Adenosine. AMP + H2O <=> Adenosine + Orthophosphate (R00183, EC 3.1.3.5). Catalysed by 5'-nucleotidase: ABIV_1991; 5'/3'-nucleotidase: umpG.
Step 4: Adenosine => Inosine. Adenosine + H2O <=> Inosine + Ammonia (R01560, EC 3.5.4.4). Catalysed by purine-nucleoside/S-methyl-5'-thioadenosine phosphorylase / adenosine deaminase: ABIV_1228.
Step 5: Inosine <=> Hypoxanthine. Inosine + Orthophosphate <=> Hypoxanthine + alpha-D-Ribose 1-phosphate (R01863, EC 2.4.2.1). Catalysed by purine-nucleoside/S-methyl-5'-thioadenosine phosphorylase / adenosine deaminase: ABIV_1228; purine/pyrimidine-nucleoside phosphorylase: ABIV_0931, ABIV_1770.
Step 6: Hypoxanthine => Xanthine. Reaction R01768 or R01769. No gene is listed for this step.
Step 7: Xanthine => Urate. Reaction R02103 or R02107. No gene is listed for this step.

## Guanine ribonucleotide degradation, GMP => Urate (module M00959, partly present)
Step 1: GMP => Guanosine. GMP + H2O <=> Guanosine + Orthophosphate (R01227, EC 3.1.3.5). Catalysed by 5'-nucleotidase: ABIV_1991; 5'/3'-nucleotidase: umpG.
Step 2: Guanosine <=> Guanine. Guanosine + Orthophosphate <=> Guanine + alpha-D-Ribose 1-phosphate (R02147, EC 2.4.2.1). Catalysed by purine-nucleoside/S-methyl-5'-thioadenosine phosphorylase / adenosine deaminase: ABIV_1228; purine/pyrimidine-nucleoside phosphorylase: ABIV_0931, ABIV_1770.
Step 3: Guanine => Xanthine. Reaction R01676. No gene is listed for this step.
Step 4: Xanthine => Urate. Reaction R02103 or R02107. No gene is listed for this step.

## Further reactions
* Adenine <=> AMP. AMP + Diphosphate <=> Adenine + 5-Phospho-alpha-D-ribose 1-diphosphate (R00190, EC 2.4.2.7). Catalysed by adenine phosphoribosyltransferase: apt (ABIV_1779).
* Adenine => Hypoxanthine. Adenine + H2O <=> Hypoxanthine + Ammonia (R01244, EC 3.5.4.2). Catalysed by adenine deaminase: add (ABIV_0977).
* dGTP => Deoxyguanosine. dGTP + H2O <=> Deoxyguanosine + Triphosphate (R01856, EC 3.1.5.1). Catalysed by dGTPase: dgt (ABIV_1022).
* dGMP => Deoxyguanosine. dGMP + H2O <=> Deoxyguanosine + Orthophosphate (R01968, EC 3.1.3.5). Catalysed by 5'-nucleotidase: ABIV_1991; 5'/3'-nucleotidase: umpG.
* Guanine => GMP. GMP + Diphosphate <=> Guanine + 5-Phospho-alpha-D-ribose 1-diphosphate (R01229, EC 2.4.2.22). Catalysed by xanthine phosphoribosyltransferase: ABIV_1695.
* dGMP <=> dGDP. ATP + dGMP <=> ADP + dGDP (R02090, EC 2.7.4.8). Catalysed by guanylate kinase: gmk.
* Uracil => UMP. UMP + Diphosphate <=> Uracil + 5-Phospho-alpha-D-ribose 1-diphosphate (R00966, EC 2.4.2.9). Catalysed by uracil phosphoribosyltransferase: upp (ABIV_1690).
* UMP => Uridine. UMP + H2O <=> Uridine + Orthophosphate (R00963, EC 3.1.3.5). Catalysed by 5'-nucleotidase: ABIV_1991; 5'/3'-nucleotidase: umpG.
* Uridine <=> Uracil. Uridine + Orthophosphate <=> Uracil + alpha-D-Ribose 1-phosphate (R01876, EC 2.4.2.2). Catalysed by purine/pyrimidine-nucleoside phosphorylase: ABIV_0931, ABIV_1770.
* CMP => Cytidine. CMP + H2O <=> Cytidine + Orthophosphate (R00511, EC 3.1.3.5). Catalysed by 5'-nucleotidase: ABIV_1991; 5'/3'-nucleotidase: umpG.
* Cytidine <=> Cytosine. Cytidine + Orthophosphate <=> Cytosine + alpha-D-Ribose 1-phosphate (R02296, EC 2.4.2.2). Catalysed by purine/pyrimidine-nucleoside phosphorylase: ABIV_0931, ABIV_1770.
* dCMP => dUMP. dCMP + H2O <=> dUMP + Ammonia (R01663, EC 3.5.4.12). Catalysed by dCMP deaminase: ABIV_0067.
* dUMP => dUDP. ATP + dUMP <=> ADP + dUDP (R02098, EC 2.7.4.9). Catalysed by dTMP kinase: tmk.
* dUMP => Deoxyuridine. dUMP + H2O <=> Deoxyuridine + Orthophosphate (R02102, EC 3.1.3.5). Catalysed by 5'-nucleotidase: ABIV_1991; 5'/3'-nucleotidase: umpG.
* dCMP => Deoxycytidine. dCMP + H2O <=> Deoxycytidine + Orthophosphate (R01664, EC 3.1.3.5). Catalysed by 5'-nucleotidase: ABIV_1991; 5'/3'-nucleotidase: umpG.
* dTMP => Thymidine. dTMP + H2O <=> Thymidine + Orthophosphate (R01569, EC 3.1.3.5). Catalysed by 5'-nucleotidase: ABIV_1991; 5'/3'-nucleotidase: umpG.
* Thymidine <=> Thymine. Thymidine + Orthophosphate <=> Thymine + 2-Deoxy-D-ribose 1-phosphate (R01570, EC 2.4.2.2). Catalysed by purine/pyrimidine-nucleoside phosphorylase: ABIV_0931, ABIV_1770.
* dTTP => dTMP. dTTP + H2O <=> dTMP + Diphosphate (R11323, EC 3.6.1.-). Catalysed by nucleoside triphosphate pyrophosphatase: maf (ABIV_2265).
* Adenosine <=> Adenine. Adenosine + Orthophosphate <=> Adenine + alpha-D-Ribose 1-phosphate (R01561, EC 2.4.2.1). Catalysed by purine-nucleoside/S-methyl-5'-thioadenosine phosphorylase / adenosine deaminase: ABIV_1228; purine/pyrimidine-nucleoside phosphorylase: ABIV_0931, ABIV_1770.
* Xanthine => Xanthosine 5'-phosphate. Xanthosine 5'-phosphate + Diphosphate <=> Xanthine + 5-Phospho-alpha-D-ribose 1-diphosphate (R02142, EC 2.4.2.22). Catalysed by xanthine phosphoribosyltransferase: ABIV_1695.
* Xanthosine 5'-phosphate => Xanthosine. Xanthosine 5'-phosphate + H2O <=> Xanthosine + Orthophosphate (R02719, EC 3.1.3.5). Catalysed by 5'-nucleotidase: ABIV_1991; 5'/3'-nucleotidase: umpG.
* Xanthosine <=> Xanthine. Xanthosine + Orthophosphate <=> Xanthine + alpha-D-Ribose 1-phosphate (R02297, EC 2.4.2.1). Catalysed by purine/pyrimidine-nucleoside phosphorylase: ABIV_0931, ABIV_1770.
* ATP => dATP. ATP + Formate <=> dATP + CO2 + H2O (R11634, EC 1.1.98.6). Catalysed by ribonucleoside-triphosphate reductase (formate): nrdD2 (ABIV_1281).
* GTP => dGTP. GTP + Formate <=> dGTP + CO2 + H2O (R11633, EC 1.1.98.6). Catalysed by ribonucleoside-triphosphate reductase (formate): nrdD2.
* UTP => UMP. UTP + H2O <=> UMP + Diphosphate (R00662, EC 3.6.1.-). Catalysed by nucleoside triphosphate pyrophosphatase: maf.
* UTP => dUTP. UTP + Formate <=> dUTP + CO2 + H2O (R11635, EC 1.1.98.6). Catalysed by ribonucleoside-triphosphate reductase (formate): nrdD2.
* CTP => CMP. CTP + H2O <=> CMP + Diphosphate (R00515, EC 3.6.1.-). Catalysed by nucleoside triphosphate pyrophosphatase: maf.
* CTP => dCTP. CTP + Formate <=> dCTP + CO2 + H2O (R11636, EC 1.1.98.6). Catalysed by ribonucleoside-triphosphate reductase (formate): nrdD2.
* XTP => Xanthosine 5'-phosphate. XTP + H2O <=> Xanthosine 5'-phosphate + Diphosphate (R02720, EC 3.6.1.66). Catalysed by XTP/dITP diphosphohydrolase: ABIV_0635.
* dIDP <=> dITP. ATP + dIDP <=> ADP + dITP (R03530, EC 2.7.4.6). Catalysed by nucleoside-diphosphate kinase: ndk.
* dITP => 2'-Deoxyinosine 5'-phosphate. dITP + H2O <=> 2'-Deoxyinosine 5'-phosphate + Diphosphate (R03531, EC 3.6.1.66). Catalysed by XTP/dITP diphosphohydrolase: ABIV_0635.
* 2'-Deoxyinosine 5'-phosphate => Deoxyinosine. 2'-Deoxyinosine 5'-phosphate + H2O <=> Deoxyinosine + Orthophosphate (R12958, EC 3.1.3.5). Catalysed by 5'-nucleotidase: ABIV_1991; 5'/3'-nucleotidase: umpG.
* IDP <=> ITP. ATP + IDP <=> ADP + ITP (R00722, EC 2.7.4.6). Catalysed by nucleoside-diphosphate kinase: ndk.
* dAMP <=> dADP. ATP + dAMP <=> ADP + dADP (R01547, EC 2.7.4.3). Catalysed by adenylate kinase: adk, adkII.
* dAMP => Deoxyadenosine. dAMP + H2O <=> Deoxyadenosine + Orthophosphate (R02088, EC 3.1.3.5). Catalysed by 5'-nucleotidase: ABIV_1991; 5'/3'-nucleotidase: umpG.

## Modules complete in this genome
* Adenine ribonucleotide biosynthesis, IMP => ADP,ATP (M00049)
* Guanine ribonucleotide biosynthesis, IMP => GDP,GTP (M00050)
* Pyrimidine ribonucleotide biosynthesis, UMP => UDP/UTP,CDP/CTP (M00052)
* Deoxyribonucleotide biosynthesis, ADP/GDP/CDP/UDP => dATP/dGTP/dCTP/dUTP (M00053)
